One subsystem of genome-scale metabolic model for Pseudomonas aeruginosa PAO1 (medeirosfilho1/Integration-paeruginosa), a genome-scale metabolic model of Pseudomonas aeruginosa PAO1: 87 reactions and 54 genes (part 7 of 17).

(continued) or (PA1737 and PA2815 and PA3426 and PA3454) or (PA1737 and PA2815 and PA3454) and PA4330 or (PA1737 and PA2815 and PA3454) and PA5188 or (PA1737 and PA2841 and PA2940 and PA4435) or (PA1737 and PA2841 and PA2940 and PA4994) or (PA1737 and PA2841 and foaB [PA3013] and PA4435) or (PA1737 and PA2841 and foaB [PA3013] and PA4994) or (PA1737 and PA2841 and PA3454 and PA4435) or (PA1737 and PA2841 and PA3454 and PA4994) or PA1737 and (PA2940 and faoA [PA3014] and PA4435) or PA1737 and (PA2940 and faoA [PA3014] and PA4994) or (PA1737 and PA2940 and PA3426 and PA4435) or (PA1737 and PA2940 and PA3426 and PA4994) or (PA1737 and PA2940 and PA4330 and PA4435) or (PA1737 and PA2940 and PA4330 and PA4994) or (PA1737 and PA2940 and PA4435) and PA5188 or (PA1737 and PA2940 and PA4994) and PA5188 or PA1737 and (foaB [PA3013] and faoA [PA3014] and PA4435) or PA1737 and (foaB [PA3013] and faoA [PA3014] and PA4994) or (PA1737 and foaB [PA3013] and PA3426 and PA4435) or (PA1737 and foaB [PA3013] and PA3426 and PA4994) or (PA1737 and foaB [PA3013] and PA4330 and PA4435) or (PA1737 and foaB [PA3013] and PA4330 and PA4994) or (PA1737 and foaB [PA3013] and PA4435) and PA5188 or (PA1737 and foaB [PA3013] and PA4994) and PA5188 or PA1737 and (faoA [PA3014] and PA3454 and PA4435) or PA1737 and (faoA [PA3014] and PA3454 and PA4994) or (PA1737 and PA3426 and PA3454 and PA4435) or (PA1737 and PA3426 and PA3454 and PA4994) or (PA1737 and PA3454 and PA4330 and PA4435) or (PA1737 and PA3454 and PA4330 and PA4994) or (PA1737 and PA3454 and PA4435) and PA5188 or (PA1737 and PA3454 and PA4994) and PA5188 or PA1748 and (PA2550 and PA2940 and faoA [PA3014]) or (PA1748 and PA2550 and PA2940 and PA5188) or PA1748 and (PA2550 and foaB [PA3013] and faoA [PA3014]) or (PA1748 and PA2550 and foaB [PA3013] and PA5188) or PA1748 and (PA2550 and faoA [PA3014] and PA3454) or (PA1748 and PA2550 and PA3454 and PA5188) or PA1748 and (PA2815 and PA2940 and faoA [PA3014]) or (PA1748 and PA2815 and PA2940 and PA5188) or PA1748 and (PA2815 and foaB [PA3013] and faoA [PA3014]) or (PA1748 and PA2815 and foaB [PA3013] and PA5188) or PA1748 and (PA2815 and faoA [PA3014] and PA3454) or (PA1748 and PA2815 and PA3454 and PA5188) or PA1748 and (PA2940 and faoA [PA3014] and PA4435) or PA1748 and (PA2940 and faoA [PA3014] and PA4994) or (PA1748 and PA2940 and PA4435 and PA5188) or (PA1748 and PA2940 and PA4994 and PA5188) or PA1748 and (foaB [PA3013] and faoA [PA3014] and PA4435) or PA1748 and (foaB [PA3013] and faoA [PA3014] and PA4994) or (PA1748 and foaB [PA3013] and PA4435 and PA5188) or (PA1748 and foaB [PA3013] and PA4994 and PA5188) or PA1748 and (faoA [PA3014] and PA3454 and PA4435) or PA1748 and (faoA [PA3014] and PA3454 and PA4994) or (PA1748 and PA3454 and PA4435 and PA5188) or (PA1748 and PA3454 and PA4994 and PA5188) or PA1821 and (PA2550 and PA2940 and faoA [PA3014]) or (PA1821 and PA2550 and PA2940 and PA5188) or PA1821 and (PA2550 and foaB [PA3013] and faoA [PA3014]) or (PA1821 and PA2550 and foaB [PA3013] and PA5188) or PA1821 and (PA2550 and faoA [PA3014] and PA3454) or (PA1821 and PA2550 and PA3454 and PA5188) or PA1821 and (PA2815 and PA2940 and faoA [PA3014]) or (PA1821 and PA2815 and PA2940 and PA5188) or PA1821 and (PA2815 and foaB [PA3013] and faoA [PA3014]) or (PA1821 and PA2815 and foaB [PA3013] and PA5188) or PA1821 and (PA2815 and faoA [PA3014] and PA3454) or (PA1821 and PA2815 and PA3454 and PA5188) or PA1821 and (PA2940 and faoA [PA3014] and PA4435) or PA1821 and (PA2940 and faoA [PA3014] and PA4994) or (PA1821 and PA2940 and PA4435 and PA5188) or (PA1821 and PA2940 and PA4994 and PA5188) or PA1821 and (foaB [PA3013] and faoA [PA3014] and PA4435) or PA1821 and (foaB [PA3013] and faoA [PA3014] and PA4994) or (PA1821 and foaB [PA3013] and PA4435 and PA5188) or (PA1821 and foaB [PA3013] and PA4994 and PA5188) or PA1821 and (faoA [PA3014] and PA3454 and PA4435) or PA1821 and (faoA [PA3014] and PA3454 and PA4994) or (PA1821 and PA3454 and PA4435 and PA5188) or (PA1821 and PA3454 and PA4994 and PA5188) or (PA2550 and PA2767 and PA2940 and faoA [PA3014]) or (PA2550 and PA2767 and PA2940 and PA5188) or (PA2550 and PA2767 and foaB [PA3013] and faoA [PA3014]) or (PA2550 and PA2767 and foaB [PA3013] and PA5188) or (PA2550 and PA2767 and faoA [PA3014] and PA3454) or (PA2550 and PA2767 and PA3454 and PA5188) or (PA2550 and PA2841 and PA2940 and faoA [PA3014]) or (PA2550 and PA2841 and PA2940 and PA5188) or (PA2550 and PA2841 and foaB [PA3013] and faoA [PA3014]) or (PA2550 and PA2841 and foaB [PA3013] and PA5188) or (PA2550 and PA2841 and faoA [PA3014] and PA3454) or (PA2550 and PA2841 and PA3454 and PA5188) or (PA2550 and PA2940 and faoA [PA3014]) and PA3426 or (PA2550 and PA2940 and faoA [PA3014]) and PA4330 or (PA2550 and PA2940 and faoA [PA3014]) and PA5188 or (PA2550 and PA2940 and PA3426 and PA5188) or (PA2550 and PA2940 and PA4330 and PA5188) or (PA2550 and foaB [PA3013] and faoA [PA3014]) and PA3426 or (PA2550 and foaB [PA3013] and faoA [PA3014]) and PA4330 or (PA2550 and foaB [PA3013] and faoA [PA3014]) and PA5188 or (PA2550 and foaB [PA3013] and PA3426 and PA5188) or (PA2550 and foaB [PA3013] and PA4330 and PA5188) or (PA2550 and faoA [PA3014] and PA3426 and PA3454) or (PA2550 and faoA [PA3014] and PA3454) and PA4330 or (PA2550 and faoA [PA3014] and PA3454) and PA5188 or (PA2550 and PA3426 and PA3454 and PA5188) or (PA2550 and PA3454 and PA4330 and PA5188) or PA2767 and (PA2815 and PA2940 and faoA [PA3014]) or (PA2767 and PA2815 and PA2940 and PA5188) or PA2767 and (PA2815 and foaB [PA3013] and faoA [PA3014]) or (PA2767 and PA2815 and foaB [PA3013] and PA5188) or PA2767 and (PA2815 and faoA [PA3014] and PA3454) or (PA2767 and PA2815 and PA3454 and PA5188) or PA2767 and (PA2940 and faoA [PA3014] and PA4435) or PA2767 and (PA2940 and faoA [PA3014] and PA4994) or (PA2767 and PA2940 and PA4435 and PA5188) or (PA2767 and PA2940 and PA4994 and PA5188) or PA2767 and (foaB [PA3013] and faoA [PA3014] and PA4435) or PA2767 and (foaB [PA3013] and faoA [PA3014] and PA4994) or (PA2767 and foaB [PA3013] and PA4435 and PA5188) or (PA2767 and foaB [PA3013] and PA4994 and PA5188) or PA2767 and (faoA [PA3014] and PA3454 and PA4435) or PA2767 and (faoA [PA3014] and PA3454 and PA4994) or (PA2767 and PA3454 and PA4435 and PA5188) or (PA2767 and PA3454 and PA4994 and PA5188) or (PA2815 and PA2841 and PA2940 and faoA [PA3014]) or (PA2815 and PA2841 and PA2940 and PA5188) or (PA2815 and PA2841 and foaB [PA3013] and faoA [PA3014]) or (PA2815 and PA2841 and foaB [PA3013] and PA5188) or (PA2815 and PA2841 and faoA [PA3014] and PA3454) or (PA2815 and PA2841 and PA3454 and PA5188) or (PA2815 and PA2940 and faoA [PA3014]) and PA3426 or (PA2815 and PA2940 and faoA [PA3014]) and PA4330 or (PA2815 and PA2940 and faoA [PA3014]) and PA5188 or (PA2815 and PA2940 and PA3426 and PA5188) or (PA2815 and PA2940 and PA4330 and PA5188) or (PA2815 and foaB [PA3013] and faoA [PA3014]) and PA3426 or (PA2815 and foaB [PA3013] and faoA [PA3014]) and PA4330 or (PA2815 and foaB [PA3013] and faoA [PA3014]) and PA5188 or (PA2815 and foaB [PA3013] and PA3426 and PA5188) or (PA2815 and foaB [PA3013] and PA4330 and PA5188) or (PA2815 and faoA [PA3014] and PA3426 and PA3454) or (PA2815 and faoA [PA3014] and PA3454) and PA4330 or (PA2815 and faoA [PA3014] and PA3454) and PA5188 or (PA2815 and PA3426 and PA3454 and PA5188) or (PA2815 and PA3454 and PA4330 and PA5188) or PA2841 and (PA2940 and faoA [PA3014] and PA4435) or PA2841 and (PA2940 and faoA [PA3014] and PA4994) or (PA2841 and PA2940 and PA4435 and PA5188) or (PA2841 and PA2940 and PA4994 and PA5188) or PA2841 and (foaB [PA3013] and faoA [PA3014] and PA4435) or PA2841 and (foaB [PA3013] and faoA [PA3014] and PA4994) or (PA2841 and foaB [PA3013] and PA4435 and PA5188) or (PA2841 and foaB [PA3013] and PA4994 and PA5188) or PA2841 and (faoA [PA3014] and PA3454 and PA4435) or PA2841 and (faoA [PA3014] and PA3454 and PA4994) or (PA2841 and PA3454 and PA4435 and PA5188) or (PA2841 and PA3454 and PA4994 and PA5188) or (PA2940 and faoA [PA3014] and PA3426 and PA4435) or (PA2940 and faoA [PA3014] and PA3426 and PA4994) or (PA2940 and faoA [PA3014] and PA4330 and PA4435) or (PA2940 and faoA [PA3014] and PA4330 and PA4994) or (PA2940 and faoA [PA3014] and PA4435) and PA5188 or (PA2940 and faoA [PA3014] and PA4994) and PA5188 or (PA2940 and PA3426 and PA4435 and PA5188) or (PA2940 and PA3426 and PA4994 and PA5188) or (PA2940 and PA4330 and PA4435 and PA5188) or (PA2940 and PA4330 and PA4994 and PA5188) or (foaB [PA3013] and faoA [PA3014] and PA3426 and PA4435) or (foaB [PA3013] and faoA [PA3014] and PA3426 and PA4994) or (foaB [PA3013] and faoA [PA3014] and PA4330 and PA4435) or (foaB [PA3013] and faoA [PA3014] and PA4330 and PA4994) or (foaB [PA3013] and faoA [PA3014] and PA4435) and PA5188 or (foaB [PA3013] and faoA [PA3014] and PA4994) and PA5188 or (foaB [PA3013] and PA3426 and PA4435 and PA5188) or (foaB [PA3013] and PA3426 and PA4994 and PA5188) or (foaB [PA3013] and PA4330 and PA4435 and PA5188) or (foaB [PA3013] and PA4330 and PA4994 and PA5188) or (faoA [PA3014] and PA3426 and PA3454 and PA4435) or (faoA [PA3014] and PA3426 and PA3454 and PA4994) or (faoA [PA3014] and PA3454 and PA4330 and PA4435) or (faoA [PA3014] and PA3454 and PA4330 and PA4994) or (faoA [PA3014] and PA3454 and PA4435) and PA5188 or (faoA [PA3014] and PA3454 and PA4994) and PA5188 or (PA3426 and PA3454 and PA4435 and PA5188) or (PA3426 and PA3454 and PA4994 and PA5188) or (PA3454 and PA4330 and PA4435 and PA5188) or (PA3454 and PA4330 and PA4994 and PA5188)
   Note: PROTEIN_ASSOCIATION: (PA0879 or PA1187 or PA1535 or PA2550 or PA4435 or PA4994 or PA2815) and (PA0744 or PA0745 or PA1021 or PA1240 or PA1629 or PA1737 or PA1748 or PA1821 or PA2767 or PA2841 or FaoA or PA3426 or PA4330) and (PA1737 or FaoA or PA5188) and (PA2940 or FoaB or PA3454)
PROTEIN_CLASS: 2.3.1.16|1.1.1.35|4.2.1.17|1.3.8.7|1.3.99.-
SOURCE: Curation
DGR: null
DGR_ERROR: null
KEGG: null
METACYC: null
BIGG: null
IMO1056: null
KEGG_PATHWAY: null
METACYC_PATHWAY: null
MODELSEED_PATHWAY: null
REFERENCES: null

Subsystem: Fatty acid degradation